One subsystem of Brachypodium_distachyon_SEED_model (dengxiao01/model_contorl), a genome-scale metabolic model of Brachypodium distachyon: 8 reactions and 8 genes.
The model file names no subsystems; reactions are grouped by the subsystem or pathway that their identifiers have in BiGG, VMH, KEGG or MetaCyc, so a group may be only a fragment of its pathway.

reaction | equation | compartment | EC | gene rule | PMID
3-Isopropylmalate hydro-lyase | 3-Isopropylmalate ⇌ H2O + 2-Isopropylmaleate | stroma_0 | 4.2.1.33 | Bradi3g02487.2 or Bradi3g50520.2 | -
2-Isopropylmalate hydro-lyase | 2-Isopropylmalate ⇌ H2O + 2-Isopropylmaleate | stroma_0 | 4.2.1.33 | Bradi3g02487.2 or Bradi3g50520.2 | -
3-Isopropylmalate:NAD+ oxidoreductase | NAD + 3-Isopropylmalate ⇌ NADH + H+ + 2-isopropyl-3-oxosuccinate | stroma_0 | 1.1.1.85 | unknown gene | -
2-Oxo-4-methyl-3-carboxypentanoate decarboxylation | H+ + 2-isopropyl-3-oxosuccinate → CO2 + 4MOP | stroma_0 | - | unknown gene | -
pyruvate 2 oxobutanoate acetaldehydetransferase decarboxylating d0 | Pyruvate + H+ + 2-Oxobutyrate → CO2 + 2-Aceto-2-hydroxybutanoate | stroma_0 | 2.2.1.6 | (Bradi5g08220.1 or Bradi3g44130.1) or (Bradi3g48370.1 or Bradi4g20840.1) | -
pyruvate pyruvate acetaldehydetransferase decarboxylating d0 | 2 Pyruvate + H+ → CO2 + (2S)-2-hydroxy-2-methyl-3-oxobutanoate | stroma_0 | 2.2.1.6, 4.1.3.18 | (Bradi5g08220.1 or Bradi3g44130.1) or (Bradi3g48370.1 or Bradi4g20840.1) | -
2 3 Dihydroxy 3 methylvalerate dehydratase d0 | 2,3-Dihydroxy-3-methylvalerate → H2O + 3MOP | stroma_0 | 4.2.1.9 | Bradi3g42960.1 | -
3 carboxy 3 hydroxy 4 methylpentanoate 3 methyl 2 oxobutanoate lyase CoA acetylating d0 | H2O + Acetyl-CoA + 3-Methyl-2-oxobutanoate → CoA + H+ + 2-Isopropylmalate | stroma_0 | 2.3.3.13, 4.1.3.12 | Bradi4g43130.1 | -

Genes: Bradi3g02487.2, Bradi3g50520.2, Bradi5g08220.1, Bradi3g44130.1, Bradi3g48370.1, Bradi4g20840.1, Bradi3g42960.1, Bradi4g43130.1

Subsystem: Valine, leucine and isoleucine biosynthesis